Inositol phosphate metabolism in Pseudomonas entomophila (strain L48)
Subsystem of Path2Models BMID000000141579, a genome-scale metabolic model of Pseudomonas entomophila (strain L48). It holds 8 reactions and 9 genes.
The model assigns no subsystems; reactions are grouped by the KEGG pathway of their KEGG reaction, so a group may be only a fragment of its pathway. Arrows are two-way because the pipeline did not curate directions.

- glycerone phosphate ⇌ D-glyceraldehyde 3-phosphate in the intracellular. D-glyceraldehyde-3-phosphate aldose-ketose-isomerase (EC 5.3.1.1), encoded by tpiA [PSEEN0790] or MetaCyc_GJB8_734_MONOMER.
- H2O + 1D-myo-inositol 4-phosphate(2-) ⇌ myo-inositol + phosphate in the intracellular. 1D-myo-Inositol 4-phosphate phosphohydrolase (EC 3.1.3.25), encoded by suhB [PSEEN1005] or hisN [PSEEN3013].
- H2O + 1D-myo-inositol 3-phosphate(2-) ⇌ myo-inositol + phosphate in the intracellular. 1D-myo-Inositol 3-phosphate phosphohydrolase (EC 3.1.3.25), encoded by suhB [PSEEN1005] or hisN [PSEEN3013] or MetaCyc_GJB8_2856_MONOMER.
- H2O + 1D-myo-inositol 1-phosphate(2-) ⇌ myo-inositol + phosphate in the intracellular. 1D-myo-Inositol 1-phosphate phosphohydrolase (EC 3.1.3.25), encoded by suhB [PSEEN1005] or hisN [PSEEN3013] or MetaCyc_GJB8_2856_MONOMER or MetaCyc_GJB8_941_MONOMER.
- beta-D-glucose 6-phosphate(2-) ⇌ 1D-myo-inositol 3-phosphate(2-) in the intracellular. 1D-myo-inositol-3-phosphate lyase (isomerizing) (EC 5.5.1.4), no gene assigned.
- H2O + 1-phosphatidyl-1D-myo-inositol 3,4-bisphosphate ⇌ H(+) + 1D-myo-inositol 1,4,5-trisphosphate + 1,2-diacyl-sn-glycerol in the intracellular. 1-Phosphatidyl-1D-myo-inositol-4,5-bisphosphate inositoltrisphosphohydrolase (EC 3.1.4.11), no gene assigned.
- CoA + 3-oxopropanoate + NAD(+) ⇌ NADH(2-) + CO(2) + acetyl-CoA(4-) in the intracellular. 3-Oxopropanoate:NAD+ oxidoreductase (decarboxylating, CoA-acetylating) (EC 1.2.1.-, 1.2.1.18, 1.2.1.27), encoded by PSEEN_RS03180 [PSEEN0682] or PSEEN_RS03245 [PSEEN0699] or MetaCyc_GJB8_638_MONOMER.
- CO(2) + acetyl-CoA(4-) + NADPH ⇌ CoA + 3-oxopropanoate + NADP(+) in the intracellular. 3-Oxopropanoate:NADP+ oxidoreductase (decarboxylating, CoA-acetylating) (EC 1.2.1.-, 1.2.1.18), encoded by PSEEN_RS03180 [PSEEN0682] or PSEEN_RS03245 [PSEEN0699].

Genes: tpiA, MetaCyc_GJB8_734_MONOMER, PSEEN_RS03180, PSEEN_RS03245, MetaCyc_GJB8_638_MONOMER, suhB, hisN, MetaCyc_GJB8_2856_MONOMER, MetaCyc_GJB8_941_MONOMER